One subsystem of SRR9205939.asm1 (Gibbons-Lab/2021_microbiome_course_data), a genome-scale metabolic model of an organism or community that the file does not name: 201 reactions and 78 genes (part 1 of 2).
The model file names no subsystems; reactions are grouped by the subsystem or pathway that their identifiers have in BiGG, VMH, KEGG or MetaCyc, so a group may be only a fragment of its pathway.

- 1,2-Diacyl-sn-glycerol (didodecanoyl, n-C12:0) [periplasm] => 1,2-Diacyl-sn-glycerol (didodecanoyl, n-C12:0) [cytosol]. 1,2 diacylglycerol transport via flipping (periplasm to cytoplasm, n-C12:0), no gene assigned.
- 1,2-Diacyl-sn-glycerol (ditetradecanoyl, n-C14:0) [periplasm] => 1,2-Diacyl-sn-glycerol (ditetradecanoyl, n-C14:0) [cytosol]. 1,2 diacylglycerol transport via flipping (periplasm to cytoplasm, n-C14:0), no gene assigned.
- 1,2-Diacyl-sn-glycerol (ditetradec-7-enoyl, n-C14:1) [periplasm] => 1,2-Diacyl-sn-glycerol (ditetradec-7-enoyl, n-C14:1) [cytosol]. 1,2 diacylglycerol transport via flipping (periplasm to cytoplasm, n-C14:1), no gene assigned.
- 1,2-Diacyl-sn-glycerol (dihexadecanoyl, n-C16:0) [periplasm] => 1,2-Diacyl-sn-glycerol (dihexadecanoyl, n-C16:0) [cytosol]. 1,2 diacylglycerol transport via flipping (periplasm to cytoplasm, n-C16:0), no gene assigned.
- 1,2-Diacyl-sn-glycerol (dihexadec-9-enoyl, n-C16:1) [periplasm] => 1,2-Diacyl-sn-glycerol (dihexadec-9-enoyl, n-C16:1) [cytosol]. 1,2 diacylglycerol transport via flipping (periplasm to cytoplasm, n-C16:1), no gene assigned.
- 1,2-Diacyl-sn-glycerol (dioctadecanoyl, n-C18:0) [periplasm] => 1,2-Diacyl-sn-glycerol (dioctadecanoyl, n-C18:0) [cytosol]. 1,2 diacylglycerol transport via flipping (periplasm to cytoplasm, n-C18:0), no gene assigned.
- 1,2-Diacyl-sn-glycerol (dioctadec-11-enoyl, n-C18:1) [periplasm] => 1,2-Diacyl-sn-glycerol (dioctadec-11-enoyl, n-C18:1) [cytosol]. 1,2 diacylglycerol transport via flipping (periplasm to cytoplasm, n-C18:1), no gene assigned.
- 2,5-diketo-D-gluconate [periplasm] + H+ [periplasm] => 2,5-diketo-D-gluconate [cytosol] + H+ [cytosol]. 2 5 diketo D gluconate transport via proton symport  reversible  periplasm, no gene assigned.
- 2-tetradec-7-enoyl-sn-glycerol 3-phosphate [periplasm] => 2-tetradec-7-enoyl-sn-glycerol 3-phosphate [cytosol]. 2-Acyl-sn-glycero-3-phosphatidate (n-C14:1) transporter via facilitated diffusion (periplasm), no gene assigned.
- 2-Acyl-sn-glycero-3-phosphoethanolamine (n-C12:0) [periplasm] => 2-Acyl-sn-glycero-3-phosphoethanolamine (n-C12:0) [cytosol]. 2-Acyl-sn-glycero-3-phosphoethanolamine (n-C12:0) transporter via facilitated diffusion (periplasm), no gene assigned.
- 2-Acyl-sn-glycero-3-phosphoethanolamine (n-C14:0) [periplasm] => 2-Acyl-sn-glycero-3-phosphoethanolamine (n-C14:0) [cytosol]. 2-Acyl-sn-glycero-3-phosphoethanolamine (n-C14:0) transporter via facilitated diffusion (periplasm), no gene assigned.
- 2-Acyl-sn-glycero-3-phosphoethanolamine (n-C14:1) [periplasm] => 2-Acyl-sn-glycero-3-phosphoethanolamine (n-C14:1) [cytosol]. 2-Acyl-sn-glycero-3-phosphoethanolamine (n-C14:1) transporter via facilitated diffusion (periplasm), no gene assigned.
- 2-Acyl-sn-glycero-3-phosphoethanolamine (n-C16:0) [periplasm] => 2-Acyl-sn-glycero-3-phosphoethanolamine (n-C16:0) [cytosol]. 2-Acyl-sn-glycero-3-phosphoethanolamine (n-C16:0) transporter via facilitated diffusion (periplasm), no gene assigned.
- 2-Acyl-sn-glycero-3-phosphoethanolamine (n-C16:1) [periplasm] => 2-Acyl-sn-glycero-3-phosphoethanolamine (n-C16:1) [cytosol]. 2-Acyl-sn-glycero-3-phosphoethanolamine (n-C16:1) transporter via facilitated diffusion (periplasm), no gene assigned.
- 2-Acyl-sn-glycero-3-phosphoethanolamine (n-C18:1) [periplasm] => 2-Acyl-sn-glycero-3-phosphoethanolamine (n-C18:1) [cytosol]. 2-Acyl-sn-glycero-3-phosphoethanolamine (n-C18:1) transporter via facilitated diffusion (periplasm), no gene assigned.
- 2-Acyl-sn-glycero-3-phosphoglycerol (n-C12:0) [periplasm] => 2-Acyl-sn-glycero-3-phosphoglycerol (n-C12:0) [cytosol]. 2-Acyl-sn-glycero-3-phosphoglycerol (n-C12:0) transporter via facilitated diffusion (periplasm), no gene assigned.
- 2-Acyl-sn-glycero-3-phosphoglycerol (n-C14:0) [periplasm] => 2-Acyl-sn-glycero-3-phosphoglycerol (n-C14:0) [cytosol]. 2-Acyl-sn-glycero-3-phosphoglycerol (n-C14:0) transporter via facilitated diffusion (periplasm), no gene assigned.
- 2-Acyl-sn-glycero-3-phosphoglycerol (n-C14:1) [periplasm] => 2-Acyl-sn-glycero-3-phosphoglycerol (n-C14:1) [cytosol]. 2-Acyl-sn-glycero-3-phosphoglycerol (n-C14:1) transporter via facilitated diffusion (periplasm), no gene assigned.
- 2-Acyl-sn-glycero-3-phosphoglycerol (n-C16:1) [periplasm] => 2-Acyl-sn-glycero-3-phosphoglycerol (n-C16:1) [cytosol]. 2-Acyl-sn-glycero-3-phosphoglycerol (n-C16:1) transporter via facilitated diffusion (periplasm), no gene assigned.
- 2-Acyl-sn-glycero-3-phosphoglycerol (n-C18:0) [periplasm] => 2-Acyl-sn-glycero-3-phosphoglycerol (n-C18:0) [cytosol]. 2-Acyl-sn-glycero-3-phosphoglycerol (n-C18:0) transporter via facilitated diffusion (periplasm), no gene assigned.
- 2-Acyl-sn-glycero-3-phosphoglycerol (n-C18:1) [periplasm] => 2-Acyl-sn-glycero-3-phosphoglycerol (n-C18:1) [cytosol]. 2-Acyl-sn-glycero-3-phosphoglycerol (n-C18:1) transporter via facilitated diffusion (periplasm), no gene assigned.
- 2-Dehydro-D-gluconate [periplasm] + H+ [periplasm] => 2-Dehydro-D-gluconate [cytosol] + H+ [cytosol]. 2 ketogluconate transporter, no gene assigned.
- 4 Oxopentanoate [periplasm] + Sodium [periplasm] => 4 Oxopentanoate [cytosol] + Sodium [cytosol]. 4 Oxopentanoate transport via Na symport, no gene assigned.
- N-Acetyl-D-glucosamine [periplasm] + Phosphoenolpyruvate [cytosol] => N-Acetyl-D-glucosamine 6-phosphate [cytosol] + Pyruvate [cytosol]. N-Acetyl-D-glucosamine transport via PEP:Pyr PTS  (periplasm), encoded by k141_37_25.
- Adenosine [periplasm] + H+ [periplasm] => Adenosine [cytosol] + H+ [cytosol]. Adenosine transport in via proton symport (periplasm), encoded by k141_52_46.
- 2-Aminoethylphosphonate [periplasm] + ATP [cytosol] + H2O [cytosol] => 2-Aminoethylphosphonate [cytosol] + ADP [cytosol] + H+ [cytosol] + Phosphate [cytosol]. AEP transport via ABC system periplasm, encoded by k141_81_37.
- L-Alanine [periplasm] + ATP [cytosol] + H2O [cytosol] => ADP [cytosol] + L-Alanine [cytosol] + H+ [cytosol] + Phosphate [cytosol]. L-alanine transport via ABC system (periplasm), encoded by k141_4_10 or k141_6_35 or (k141_4_10 and k141_5_30).
- L-Alanine [periplasm] + H+ [periplasm] => L-Alanine [cytosol] + H+ [cytosol]. L-alanine transport in via proton symport (periplasm), encoded by k141_7_34.
- Ampicillin [periplasm] => Ampicillin [cytosol]. Ampicilin transport  periplasm, no gene assigned.
- L-Arabinose [periplasm] + H+ [periplasm] => L-Arabinose [cytosol] + H+ [cytosol]. L-arabinose transport via proton symport (periplasm), encoded by k141_51_6.
- Agmatine [cytosol] + L-Arginine [periplasm] <=> Agmatine [periplasm] + L-Arginine [cytosol]. Arginine/agmatine antiport (periplasm), no gene assigned.
- L-Arginine [periplasm] + ATP [cytosol] + H2O [cytosol] => ADP [cytosol] + L-Arginine [cytosol] + H+ [cytosol] + Phosphate [cytosol]. L-arginine transport via ABC system (periplasm) (EC 3.6.3.21), encoded by k141_0_93.
- L-Aspartate [periplasm] + ATP [cytosol] + H2O [cytosol] => ADP [cytosol] + L-Aspartate [cytosol] + H+ [cytosol] + Phosphate [cytosol]. L-aspartate transport via ABC system (periplasm) (EC 3.6.3.21), encoded by k141_0_93 or k141_4_8.
- L-Aspartate [periplasm] <=> L-Aspartate [cytosol]. L-aspartate uptake via facillitated diffusion, encoded by k141_3_9.
- L-Aspartate [periplasm] + Succinate [cytosol] <=> L-Aspartate [cytosol] + Succinate [periplasm]. Succinate:aspartate antiporter (periplasm), encoded by k141_64_14.
- Succinate [periplasm] <=> Succinate [cytosol]. Succinate transport via diffusion in (periplasm), encoded by k141_3_9.
- Fumarate [periplasm] + Succinate [cytosol] <=> Fumarate [cytosol] + Succinate [periplasm]. Succinate:fumarate antiporter (periplasm), encoded by k141_64_14.
- Fumarate [periplasm] <=> Fumarate [cytosol]. Fumarate transport via diffusion in (periplasm), encoded by k141_3_9.
- 3 H+ [periplasm] + Succinate [periplasm] => 3 H+ [cytosol] + Succinate [cytosol]. Succintate transport via proton symport (3 H) (periplasm), encoded by k141_64_14.
- L-Malate [periplasm] + Succinate [cytosol] <=> L-Malate [cytosol] + Succinate [periplasm]. Succinate:malate antiporter (periplasm), encoded by k141_64_14.
- Succinate [cytosol] + D-tartrate [periplasm] <=> Succinate [periplasm] + D-tartrate [cytosol]. Succinate:D-tartrate antiporter (periplasm), encoded by k141_64_14.
- D-tartrate [periplasm] <=> D-tartrate [cytosol]. D Tartrate facilitated transport periplasm, encoded by k141_81_72.
- L-Aspartate [periplasm] + 3 H+ [periplasm] => L-Aspartate [cytosol] + 3 H+ [cytosol]. L-asparate transport via proton symport (3 H) (periplasm), encoded by k141_64_14.
- ATP [cytosol] + Calcium [periplasm] + H2O [cytosol] => ADP [cytosol] + Calcium [cytosol] + H+ [cytosol] + Phosphate [cytosol]. Calcium transport via ABC system (periplasm) (EC 3.6.3.8), encoded by k141_46_82.
- ATP [cytosol] + Choline [periplasm] + H2O [cytosol] => ADP [cytosol] + Choline [cytosol] + H+ [cytosol] + Phosphate [cytosol]. Choline transport via ABC system (periplasm), encoded by k141_86_92 or (k141_86_91 and k141_86_92).
- Chloramphenicol [periplasm] => Chloramphenicol [cytosol]. Chloramphenicol transport via diffusion  periplasm to cytosol, no gene assigned.
- CO2 [periplasm] <=> CO2 [cytosol]. CO2 transporter via diffusion (periplasm), spontaneous (no gene).
- ATP [cytosol] + L-Carnitine [periplasm] + H2O [cytosol] => ADP [cytosol] + L-Carnitine [cytosol] + H+ [cytosol] + Phosphate [cytosol]. L-carnitine transport via ABC system (periplasm), encoded by k141_86_92 or (k141_86_91 and k141_86_92).
- ATP [cytosol] + Crotonobetaine [periplasm] + H2O [cytosol] => ADP [cytosol] + Crotonobetaine [cytosol] + H+ [cytosol] + Phosphate [cytosol]. Crotonobetaine transport via ABC system (periplasm), encoded by k141_86_91 and k141_86_92.
- Crotonobetaine [periplasm] + H+ [periplasm] <=> Crotonobetaine [cytosol] + H+ [cytosol]. Cronobetaine outward transport (H+ antiport), no gene assigned.
- ATP [cytosol] + Copper [periplasm] + H2O [cytosol] => ADP [cytosol] + Copper [cytosol] + H+ [cytosol] + Phosphate [cytosol]. Copper transport via ABC system (periplasm) (EC 3.6.3.4), encoded by k141_12_32 or k141_3_100 or k141_80_10.
- Cytidine [periplasm] + H+ [periplasm] => Cytidine [cytosol] + H+ [cytosol]. Cytidine transport in via proton symport (periplasm), encoded by k141_52_46.
- Carbon monoxide [periplasm] <=> Carbon monoxide [cytosol]. Co transport via diffusion (periplasm to cytosol), spontaneous (no gene).
- Deoxyadenosine [periplasm] + H+ [periplasm] => Deoxyadenosine [cytosol] + H+ [cytosol]. Deoxyadenosine transport in via proton symport (periplasm), encoded by k141_52_46.
- D-Alanine [periplasm] + ATP [cytosol] + H2O [cytosol] => ADP [cytosol] + D-Alanine [cytosol] + H+ [cytosol] + Phosphate [cytosol]. D-alanine transport via ABC peptide transporter, no gene assigned.
- D Arabinose [periplasm] + H+ [periplasm] => D Arabinose [cytosol] + H+ [cytosol]. D-arabinose transport via proton symport (periplasm), encoded by k141_51_6.
- Deoxycytidine [periplasm] + H+ [periplasm] => Deoxycytidine [cytosol] + H+ [cytosol]. Deoxycytidine transport in via proton symport (periplasm), encoded by k141_52_46.
- Deoxyguanosine [periplasm] + H+ [periplasm] => Deoxyguanosine [cytosol] + H+ [cytosol]. Deoxyguanosine transport in via proton symport (periplasm), encoded by k141_52_46.
- Deoxyinosine [periplasm] + H+ [periplasm] => Deoxyinosine [cytosol] + H+ [cytosol]. Deoxyinosine transport in via proton symport (periplasm), encoded by k141_52_46.
- Deoxyribose [periplasm] + H+ [periplasm] => Deoxyribose [cytosol] + H+ [cytosol]. Deoxy D ribose transport via proton symport periplasm, encoded by k141_96_82.
- Deoxyuridine [periplasm] + H+ [periplasm] => Deoxyuridine [cytosol] + H+ [cytosol]. Deoxyuridine transport in via proton symport (periplasm), encoded by k141_52_46.
- 1-deoxy-D-xylulose [periplasm] + H+ [periplasm] => 1-deoxy-D-xylulose [cytosol] + H+ [cytosol]. 1-deoxy-d-xyluose transport, no gene assigned.
- H+ [periplasm] + D-Lactate [periplasm] => H+ [cytosol] + D-Lactate [cytosol]. D-lactate transport via proton symport (periplasm), encoded by k141_85_15.
- ATP [cytosol] + Butyrate (n-C4:0) [periplasm] + CoA [cytosol] + H+ [periplasm] => AMP [cytosol] + Butanoyl-CoA [cytosol] + H+ [cytosol] + Diphosphate [cytosol]. Fatty-acid--CoA ligase (butanoate transport via vectoral Co-A coupling), encoded by k141_87_181.
- 3-Methylbutanoic acid [periplasm] + ATP [cytosol] + CoA [cytosol] + H+ [periplasm] => AMP [cytosol] + H+ [cytosol] + Isovaleryl-CoA [cytosol] + Diphosphate [cytosol]. Fatty-acid--CoA ligase (isovalerate transport via vectoral Co-A coupling), encoded by k141_87_181.
- ATP [cytosol] + CoA [cytosol] + H+ [periplasm] + Pentanoate [periplasm] => AMP [cytosol] + H+ [cytosol] + Diphosphate [cytosol] + Pentanoyl-CoA [cytosol]. Fatty-acid--CoA ligase (pentanoate / valerate transport via vectoral Co-A coupling), encoded by k141_0_3 or k141_76_42 or k141_87_181.
- Formaldehyde [periplasm] <=> Formaldehyde [cytosol]. Formaldehyde transport via diffusion (periplasm), spontaneous (no gene).
- Iron (Fe3+) [periplasm] + GTP [cytosol] + H2O [cytosol] => Iron (Fe3+) [cytosol] + GDP [cytosol] + H+ [cytosol] + Phosphate [cytosol]. Iron (III) transport via ABC system (GTP) (periplasm), encoded by k141_81_83.
- ATP [cytosol] + Enterochelin [cytosol] + H2O [cytosol] => ADP [cytosol] + Enterochelin [periplasm] + H+ [cytosol] + Phosphate [cytosol]. Enterochelin transport2 via ABC system periplasm, encoded by k141_96_105.
- D-Fructose [periplasm] + Phosphoenolpyruvate [cytosol] => D-Fructose 6-phosphate [cytosol] + Pyruvate [cytosol]. Fructose transport via PEP:Pyr PTS (f6p generating) (periplasm), encoded by k141_37_25.
- D-Fructose [periplasm] + Phosphoenolpyruvate [cytosol] => D-Fructose 1-phosphate [cytosol] + Pyruvate [cytosol]. D-fructose transport via PEP:Pyr PTS (periplasm), encoded by k141_37_25.
- L-Fucose [periplasm] + H+ [periplasm] => L-Fucose [cytosol] + H+ [cytosol]. L-fucose transport via proton symport (periplasm), encoded by k141_96_82.
- Fumarate [periplasm] + 3 H+ [periplasm] => Fumarate [cytosol] + 3 H+ [cytosol]. Fumarate transport via proton symport (3 H) (periplasm), encoded by k141_64_14.
- D-Galactarate [periplasm] + H+ [periplasm] => D-Galactarate [cytosol] + H+ [cytosol]. D-galactarte transport via proton symport, reversible (periplasm), encoded by k141_3_63 or k141_6_50.
- Galactitol [periplasm] + Phosphoenolpyruvate [cytosol] => Galactitol 1-phosphate [cytosol] + Pyruvate [cytosol]. Galactitol transport via PEP:Pyr PTS (periplasm), encoded by k141_37_25.
- ATP [cytosol] + D-Galactose [periplasm] + H2O [cytosol] => ADP [cytosol] + D-Galactose [cytosol] + H+ [cytosol] + Phosphate [cytosol]. D-galactose transport via ABC system (periplasm) (EC 3.6.3.17), encoded by k141_5_30.
- D-Galactose [periplasm] + H+ [periplasm] => D-Galactose [cytosol] + H+ [cytosol]. D-galactose transport in via proton symport (periplasm), encoded by k141_51_6.
- D-Glucuronate [periplasm] + H+ [periplasm] => D-Glucuronate [cytosol] + H+ [cytosol]. D-glucuronate transport via proton symport, reversible (periplasm), encoded by k141_50_40 or k141_6_50.
- D-Glucose [periplasm] + Phosphoenolpyruvate [cytosol] => D-Glucose 6-phosphate [cytosol] + Pyruvate [cytosol]. D-glucose transport via PEP:Pyr PTS (periplasm), encoded by k141_37_25.
- D-Glucose [periplasm] + H+ [periplasm] => D-Glucose [cytosol] + H+ [cytosol]. D-glucose transport in via proton symport (periplasm), encoded by k141_51_6 or k141_63_36.
- ATP [cytosol] + L-Glutamine [periplasm] + H2O [cytosol] => ADP [cytosol] + L-Glutamine [cytosol] + H+ [cytosol] + Phosphate [cytosol]. L-glutamine transport via ABC system (periplasm) (EC 3.6.3.21), encoded by k141_0_93.
- 4-Aminobutanoate [cytosol] + L-Glutamate [periplasm] <=> 4-Aminobutanoate [periplasm] + L-Glutamate [cytosol]. 4-aminobutyrate/glutamate antiport (periplasm), encoded by k141_0_65.
- ATP [cytosol] + L-Glutamate [periplasm] + H2O [cytosol] => ADP [cytosol] + L-Glutamate [cytosol] + H+ [cytosol] + Phosphate [cytosol]. L-glutamate transport via ABC system (periplasm) (EC 3.6.3.21), encoded by k141_0_93 or k141_4_8.
- Glycolate [periplasm] + H+ [periplasm] => Glycolate [cytosol] + H+ [cytosol]. Glycolate transport via proton symport, reversible (periplasm), encoded by k141_85_15.
- Glycerol [cytosol] <=> Glycerol [periplasm]. Glycerol transport via channel (periplasm), spontaneous (no gene).
- Glycine [cytosol] <=> Glycine [periplasm]. Glycine transport via facillitated diffusion, no gene assigned.
- Guanosine [periplasm] + H+ [periplasm] => Guanosine [cytosol] + H+ [cytosol]. Guanosine transport in via proton symport (periplasm), encoded by k141_52_46.
- ATP [cytosol] + Reduced glutathione [cytosol] + H2O [cytosol] => ADP [cytosol] + Reduced glutathione [periplasm] + H+ [cytosol] + Phosphate [cytosol]. Glutathione export via ABC system (cytoplasm to periplasm), encoded by k141_86_14 or k141_87_150 or k141_96_105 or (k141_41_25 and k141_86_14).
- H2O [periplasm] <=> H2O [cytosol]. H2O transport via diffusion (periplasm), spontaneous (no gene).
- Hydrogen [periplasm] <=> Hydrogen [cytosol]. Hydrogen transport diffusion (periplasm), encoded by (k141_41_21 and k141_41_22 and k141_41_23) (can also be spontaneous).
- Mercury charged 2 [periplasm] => Mercury charged 2 [cytosol]. Mercury  Hg2  transport via diffusion  periplasm to cytoplasm, no gene assigned.
- ATP [cytosol] + H2O [cytosol] + L-Histidine [periplasm] => ADP [cytosol] + H+ [cytosol] + L-Histidine [cytosol] + Phosphate [cytosol]. L-histidine transport via ABC system (periplasm) (EC 3.6.3.21), encoded by k141_0_93 or k141_6_35.
- ATP [cytosol] + H2O [cytosol] + L-Isoleucine [periplasm] => ADP [cytosol] + H+ [cytosol] + L-Isoleucine [cytosol] + Phosphate [cytosol]. L-isoleucine transport via ABC system (periplasm), encoded by k141_0_93 or k141_4_10 or (k141_4_10 and k141_5_30) or (k141_4_10 and k141_6_35).
- H+ [periplasm] + Indole [periplasm] => H+ [cytosol] + Indole [cytosol]. Indole transport via proton symport, irreversible (periplasm), encoded by k141_59_45 or k141_89_149 or (k141_33_39 and k141_89_149) or (k141_41_12 and k141_59_45).
- H+ [periplasm] + Inosine [periplasm] => H+ [cytosol] + Inosine [cytosol]. Inosine transport in via proton symport (periplasm), encoded by k141_52_46.
- L-alanine-L-glutamate [periplasm] + H+ [periplasm] => L-alanine-L-glutamate [cytosol] + H+ [cytosol]. L-alanyl-L-glutamate transport in via proton symport (periplasm), encoded by k141_5_5 or k141_7_34.
- ATP [cytosol] + H2O [cytosol] + L-Leucine [periplasm] => ADP [cytosol] + H+ [cytosol] + L-Leucine [cytosol] + Phosphate [cytosol]. L-leucine transport via ABC system (periplasm), encoded by k141_0_93 or k141_4_10 or k141_6_35 or (k141_4_10 and k141_5_30) or (k141_4_10 and k141_6_35).
- H+ [periplasm] + L-Lyxose [periplasm] => H+ [cytosol] + L-Lyxose [cytosol]. L-Lyxose transport via proton symport (periplasm), encoded by k141_0_39.
- H+ [periplasm] + L-Lactate [periplasm] => H+ [cytosol] + L-Lactate [cytosol]. L-lactate reversible transport via proton symport (periplasm), encoded by k141_85_15.
- ATP [cytosol] + H2O [cytosol] + Maltohexaose [periplasm] => ADP [cytosol] + H+ [cytosol] + Maltohexaose [cytosol] + Phosphate [cytosol]. Maltohexaose transport via ABC system (periplasm), encoded by k141_34_30 or k141_65_15.
- ATP [cytosol] + H2O [cytosol] + Maltose [periplasm] => ADP [cytosol] + H+ [cytosol] + Maltose [cytosol] + Phosphate [cytosol]. Maltose transport via ABC system (periplasm) (EC 3.6.3.19), encoded by k141_34_30 or k141_65_15.
- Maltose [periplasm] + Phosphoenolpyruvate [cytosol] => Maltose 6'-phosphate [cytosol] + Pyruvate [cytosol]. Maltose transport via PEP:Pyr PTS (periplasm), encoded by k141_37_25.
- 3 H+ [periplasm] + L-Malate [periplasm] => 3 H+ [cytosol] + L-Malate [cytosol]. Malate transport via proton symport (3 H) (periplasm), encoded by k141_64_14.
- 2(alpha-D-Mannosyl)-D-glycerate [periplasm] + Phosphoenolpyruvate [cytosol] => 2(alpha-D-Mannosyl-6-phosphate)-D-glycerate [cytosol] + Pyruvate [cytosol]. 2-O-alpha-mannosyl-D-glycerate transport via PEP:Pyr PTS (periplasm), encoded by k141_37_25.
- D-Mannose [periplasm] + Phosphoenolpyruvate [cytosol] => D-Mannose 6-phosphate [cytosol] + Pyruvate [cytosol]. D-mannose transport via PEP:Pyr PTS (periplasm), encoded by k141_37_25.
- H+ [periplasm] + Melibiose [periplasm] => H+ [cytosol] + Melibiose [cytosol]. Melibiose transport in via symport (periplasm), encoded by k141_50_66.
- Methanol [periplasm] <=> Methanol [cytosol]. Methanol reversible transport via diffusion (periplasm), spontaneous (no gene).
- H+ [periplasm] + 1-O-methyl-Beta-D-glucuronate [periplasm] => H+ [cytosol] + 1-O-methyl-Beta-D-glucuronate [cytosol]. 1-O-methyl-Beta-D-glucuronate transport via proton symport (periplasm), encoded by k141_50_66.
- ATP [cytosol] + H2O [cytosol] + L-Methionine [periplasm] => ADP [cytosol] + H+ [cytosol] + L-Methionine [cytosol] + Phosphate [cytosol]. L-methionine transport via ABC system (periplasm), encoded by k141_0_93 or k141_38_123 or k141_38_48 or (k141_0_93 and k141_5_58) or (k141_38_48 and k141_5_58).

Subsystem: Transport, Inner Membrane